Model Exported from COBRA Toolbox (emilpaulitz/PCM): Valine, leucine and isoleucine biosynthesis
Organism: an organism or community that the file does not name
22 reactions and 20 genes.

- L-Threonine -> Ammonia + 2-Oxobutanoate in the chloroplast. L-threonine ammonia-lyase (2-oxobutanoate-forming) (EC 4.3.1.19), encoded by LOC117840735.
- Pyruvate + 2 H+, proton + 2-Oxobutanoate -> CO2, carbon dioxide + (S)-2-Aceto-2-hydroxybutanoate in the chloroplast. pyruvate:2-oxobutanoate acetaldehydetransferase (decarboxylating) (EC 2.2.1.6), encoded by LOC117852066.
- (S)-2-Aceto-2-hydroxybutanoate <-> (R)-3-Hydroxy-3-methyl-2-oxopentanoate in the chloroplast. (S)-2-Aceto-2-hydroxybutanoate:NADP+ oxidoreductase (isomerizing) (EC 1.1.1.86), encoded by LOC117850115 or LOC117856695 or lcl_NC_048265.1_prot_XP_034587795.1_1561 or lcl_NC_048267.1_prot_XP_034594959.1_2843.
- NADP+ + (R)-2,3-Dihydroxy-3-methylpentanoate <-> NADPH + H+, proton + (R)-3-Hydroxy-3-methyl-2-oxopentanoate in the chloroplast. (R)-2,3-Dihydroxy-3-methylpentanoate:NADP+ oxidoreductase (isomerizing) (EC 1.1.1.86), encoded by LOC117850115 or LOC117856695 or lcl_NC_048265.1_prot_XP_034587795.1_1561 or lcl_NC_048267.1_prot_XP_034594959.1_2843.
- 2 Pyruvate + H+, proton -> CO2, carbon dioxide + 2-Acetolactate in the chloroplast. pyruvate:pyruvate acetaldehydetransferase (decarboxylating); (EC 2.2.1.6), encoded by LOC117852066.
- ThPP, Thiamine pyrophosphate + 2-Acetolactate <-> Pyruvate + 2-(alpha-Hydroxyethyl)thiamine diphosphate in the chloroplast. (S)-2-Acetolactate pyruvate-lyase (carboxylating) (EC 2.2.1.6), encoded by LOC117852066.
- Pyruvate + ThPP, Thiamine pyrophosphate + H+, proton -> CO2, carbon dioxide + 2-(alpha-Hydroxyethyl)thiamine diphosphate in the chloroplast. AL synthase (EC 2.2.1.6, 1.2.4.1), encoded by LOC117837105 or LOC117838845 or LOC117849562 or LOC117851511 or LOC117852066.
- NADH + CO2, carbon dioxide + 2 H+, proton + 2-Oxobutanoate <-> NAD+ + D-erythro-3-Methylmalate in the chloroplast. (2R,3S)-3-methylmalate:NAD+ oxidoreductase (EC 1.1.1.85), encoded by LOC117850771 or lcl_NC_048265.1_prot_XP_034588527.1_95.
- H2O, water + Pyruvate + [FA0705] CoA 2:0 [Acetyl coenzyme A] + H+, proton -> CoA + (R)-2-Methylmalate in the chloroplast. rxn05109 (EC 2.3.3.21), encoded by unknown gene. Evidence and GPR from Uniprot or BRENDA
- (R)-2-Methylmalate -> H2O, water + 2-Methylmaleate in the chloroplast. (R)-2-methylmalate hydro-lyase (2-methylmaleate-forming) (EC 4.2.1.35), encoded by lcl_NC_048263.1_prot_XP_034605161.1_3008 or lcl_NC_048263.1_prot_XP_034605216.1_1178. Evidence and GPR from Uniprot or BRENDA
- H2O, water + [FA0705] CoA 2:0 [Acetyl coenzyme A] + 3-Methyl-2-oxobutanoate -> CoA + H+, proton + alpha-Isopropylmalate in the chloroplast. acetyl-CoA:3-methyl-2-oxobutanoate C-acetyltransferase (thioester-hydrolysing, carboxymethyl-forming); (EC 2.3.3.13), encoded by LOC117833449 or LOC117864289.
- alpha-Ketoglutarate, 2-Oxoglutarate + H+, proton + L-Isoleucine <-> Glutamate + (S)-3-Methyl-2-oxopentanoic acid in the chloroplast. L-Isoleucine:2-oxoglutarate aminotransferase (EC 2.6.1.42), encoded by LOC117837337.
- alpha-Ketoglutarate, 2-Oxoglutarate + L-Leucine <-> Glutamate + 4-Methyl-2-oxopentanoate in the chloroplast. L-Leucine:2-oxoglutarate aminotransferase (EC 2.6.1.42), encoded by LOC117837337.
- alpha-Ketoglutarate, 2-Oxoglutarate + L-Valine <-> Glutamate + 3-Methyl-2-oxobutanoate in the chloroplast. L-Valine:2-oxoglutarate aminotransferase (EC 2.6.1.42), encoded by LOC117837337.
- (R)-2,3-dihydroxy-3-methylbutanoate <-> H2O, water + 3-Methyl-2-oxobutanoate in the chloroplast. (R)-2,3-Dihydroxy-3-methylbutanoate hydro-lyase (EC 4.2.1.9), encoded by LOC117860550 or lcl_NC_048268.1_prot_XP_034599757.1_2762.
- 2 H+, proton + alpha-Isopropylmalate <-> H2O, water + 2-Isopropylmaleate in the chloroplast. 2-Isopropylmalate hydro-lyase (EC 4.2.1.33), encoded by At2g43090 and lcl_NC_048263.1_prot_XP_034605216.1_1178.
- 2 H+, proton + (2R,3S)-3-Isopropylmalate <-> H2O, water + 2-Isopropylmaleate in the chloroplast. 3-Isopropylmalate hydro-lyase (EC 4.2.1.33), encoded by At2g43090 and lcl_NC_048263.1_prot_XP_034605216.1_1178.
- H2O, water + 2-Methylmaleate -> D-erythro-3-Methylmalate in the chloroplast. 2-methylmaleate hydratase; (EC 4.2.1.35), encoded by lcl_NC_048263.1_prot_XP_034605161.1_3008 or lcl_NC_048263.1_prot_XP_034605216.1_1178. Evidence and GPR from Uniprot or BRENDA
- NAD+ + H+, proton + (2R,3S)-3-Isopropylmalate -> NADH + (2S)-2-Isopropyl-3-oxosuccinate in the chloroplast. (2R,3S)-3-isopropylmalate:NAD+ oxidoreductase (EC 1.1.1.85), encoded by LOC117850771 or lcl_NC_048265.1_prot_XP_034588527.1_95.
- (2S)-2-Isopropyl-3-oxosuccinate -> CO2, carbon dioxide + H+, proton + 4-Methyl-2-oxopentanoate in the chloroplast. 2-Oxo-4-methyl-3-carboxypentanoate decarboxylation (EC 1.1.1.85), encoded by LOC117850771 or lcl_NC_048265.1_prot_XP_034588527.1_95.
- NADP+ + (R)-2,3-dihydroxy-3-methylbutanoate <-> NADPH + H+, proton + 3-Hydroxy-3-methyl-2-oxobutanoic acid in the chloroplast. (R)-2,3-Dihydroxy-3-methylbutanoate:NADP+ oxidoreductase (isomerizing) (EC 1.1.1.86), encoded by LOC117850115 or LOC117856695 or lcl_NC_048265.1_prot_XP_034587795.1_1561 or lcl_NC_048267.1_prot_XP_034594959.1_2843.
- (R)-2,3-Dihydroxy-3-methylpentanoate -> H2O, water + (S)-3-Methyl-2-oxopentanoic acid in the chloroplast. (R)-2,3-Dihydroxy-3-methylpentanoate hydro-lyase (EC 4.2.1.9), encoded by LOC117860550 or lcl_NC_048268.1_prot_XP_034599757.1_2762.